One subsystem of Rectum.out.p_ctg.gfa.seq.fa.len.circular.fa.160 (ParkinsonLab/ChickenGIT_modeling), a genome-scale metabolic model of an organism or community that the file does not name: 18 reactions and 7 genes.

- ATP + Acetate <=> ADP + Acetylphosphate in the cytosol. ATP:acetate phosphotransferase (EC 2.7.2.1), encoded by Rectum_out_p_ctg_gfa_seq_fa_len_circular_1362247_1361054.
- 2-Phospho-D-glycerate <=> H2O + Phosphoenolpyruvate in the cytosol. 2-phospho-D-glycerate hydro-lyase (phosphoenolpyruvate-forming) (EC 4.2.1.11), encoded by Rectum_out_p_ctg_gfa_seq_fa_len_circular_982802_981531.
- ADP + H+ + Phosphoenolpyruvate => ATP + Pyruvate in the cytosol. ATP:pyruvate 2-O-phosphotransferase (EC 2.7.1.40), encoded by Rectum_out_p_ctg_gfa_seq_fa_len_circular_279727_281091.
- H+ + Phosphoenolpyruvate + GDP => Pyruvate + GTP in the cytosol. GTP:pyruvate 2-O-phosphotransferase (EC 2.7.1.40), encoded by Rectum_out_p_ctg_gfa_seq_fa_len_circular_279727_281091.
- H+ + Phosphoenolpyruvate + CDP => Pyruvate + CTP in the cytosol. CTP:pyruvate 2-O-phosphotransferase (EC 2.7.1.40), encoded by Rectum_out_p_ctg_gfa_seq_fa_len_circular_279727_281091.
- H+ + UDP + Phosphoenolpyruvate => Pyruvate + UTP in the cytosol. UTP:pyruvate 2-O-phosphotransferase (EC 2.7.1.40), encoded by Rectum_out_p_ctg_gfa_seq_fa_len_circular_279727_281091.
- H+ + Phosphoenolpyruvate + IDP => Pyruvate + ITP in the cytosol. ITP:pyruvate 2-O-phosphotransferase (EC 2.7.1.40), encoded by Rectum_out_p_ctg_gfa_seq_fa_len_circular_279727_281091.
- H+ + Phosphoenolpyruvate + dADP => Pyruvate + dATP in the cytosol. dATP:pyruvate 2-O-phosphotransferase (EC 2.7.1.40), encoded by Rectum_out_p_ctg_gfa_seq_fa_len_circular_279727_281091.
- H+ + Phosphoenolpyruvate + dGDP => Pyruvate + dGTP in the cytosol. dGTP:pyruvate 2-O-phosphotransferase (EC 2.7.1.40), encoded by Rectum_out_p_ctg_gfa_seq_fa_len_circular_279727_281091.
- H+ + Phosphoenolpyruvate + NDP => Pyruvate + NTP in the cytosol. NTP:pyruvate O2-phosphotransferase (EC 2.7.1.40), encoded by Rectum_out_p_ctg_gfa_seq_fa_len_circular_279727_281091.
- D-glucose-6-phosphate <=> D-fructose-6-phosphate in the cytosol. D-glucose-6-phosphate aldose-ketose-isomerase (EC 5.3.1.9), encoded by Rectum_out_p_ctg_gfa_seq_fa_len_circular_1222186_1220927.
- beta-D-Glucose 6-phosphate <=> D-fructose-6-phosphate in the cytosol. beta-D-Glucose 6-phosphate ketol-isomerase (EC 5.3.1.9), encoded by Rectum_out_p_ctg_gfa_seq_fa_len_circular_1222186_1220927.
- Phosphate + NAD + Glyceraldehyde3-phosphate <=> H+ + NADH + 1,3-Bisphospho-D-glycerate in the cytosol. D-Glyceraldehyde-3-phosphate:NAD+ oxidoreductase(phosphorylating) (EC 1.2.1.12), encoded by Rectum_out_p_ctg_gfa_seq_fa_len_circular_988200_987208.
- ATP + 3-Phosphoglycerate <=> ADP + 1,3-Bisphospho-D-glycerate in the cytosol. ATP:3-phospho-D-glycerate 1-phosphotransferase (EC 2.7.2.3), encoded by Rectum_out_p_ctg_gfa_seq_fa_len_circular_987149_985965.
- 2-Phospho-D-glycerate <=> 3-Phosphoglycerate in the cytosol. 2-Phospho-D-glycerate 2,3-phosphomutase (EC 5.4.2.12), encoded by Rectum_out_p_ctg_gfa_seq_fa_len_circular_984407_982890.
- D-glucose-6-phosphate <=> beta-D-Glucose 6-phosphate in the cytosol. alpha-D-Glucose 6-phosphate ketol-isomerase (EC 5.3.1.9), encoded by Rectum_out_p_ctg_gfa_seq_fa_len_circular_1222186_1220927.
- 3-Phospho-D-erythronate <=> H2O + Phosphoenol-4-deoxy-3-tetrulosonate in the cytosol. 3-Phospho-D-erythronate hydro-lyase (EC 4.2.1.11), encoded by Rectum_out_p_ctg_gfa_seq_fa_len_circular_982802_981531.
- 6-O-phosphonato-alpha-D-glucopyranose <=> 6-O-phosphonato-beta-D-fructofuranose in the cytosol. alpha-D-Glucose 6-phosphate ketol-isomerase (EC 5.3.1.9), encoded by Rectum_out_p_ctg_gfa_seq_fa_len_circular_1222186_1220927.

Subsystem: BIFIDOSHUNT2